One subsystem of RA5 (SystemsBioinformatics/pub-data), a genome-scale metabolic model of Pseudomonas putida KT2440: 34 reactions and 42 genes.

- Orthophosphate + Diphosphate + S-Adenosyl-L-methionine ⇌ H2O + ATP + L-Methionine in the system. ATP:L-methionine S-adenosyltransferase (EC 2.5.1.6), encoded by PP_4967.
- S-Adenosyl-L-methionine + L-Homocysteine ⇌ S-Adenosyl-L-homocysteine + L-Methionine in the system. S-Adenosyl-L-methionine:L-homocysteine S-methyltransferase (EC 2.1.1.10), encoded by PP_2776 or PP_0658.
- H2O + S-Adenosyl-L-homocysteine ⇌ L-Homocysteine + Adenosine in the system. S-Adenosyl-L-homocysteine hydrolase (EC 3.3.1.1), encoded by PP_4976.
- L-Homocysteine + 5-Methyltetrahydrofolate ⇌ L-Methionine + Tetrahydrofolate in the system. 5-Methyltetrahydrofolate:L-homocysteine S-methyltransferase (EC 2.1.1.13), encoded by PP_2375.
- H2O + L-Methionine → Ammonia + 2-Oxobutanoate + Methanethiol in the system. L-methionine methanethiol-lyase (deaminating;2-oxobutanoate-forming) (EC 4.4.1.11), encoded by PP_0659 or PP_1308 or PP_4594.
- H2O + O-Succinyl-L-homoserine ⇌ Ammonia + Succinate + 2-Oxobutanoate in the system. O-Succinyl-L-homoserine succinate-lyase (deaminating; 2-oxobutanoate-forming) (EC 2.5.1.48), encoded by PP_0659.
- Hydrogen sulfide + O-Succinyl-L-homoserine ⇌ Succinate + L-Homocysteine in the system. O4-succinyl-L-homoserine:hydrogen sulfide S-(3-amino-3-carboxypropyl)transferase; (EC 2.5.1.48, 2.5.1.-), encoded by PP_0659 or PP_2001.
- L-Cysteine + O-Succinyl-L-homoserine ⇌ Succinate + L-Cystathionine in the system. O-Succinyl-L-homoserine succinate-lyase (adding cysteine) (EC 2.5.1.48), encoded by PP_0659.
- H2O + L-Cystathionine ⇌ Ammonia + Pyruvate + L-Homocysteine in the system. L-cystathionine L-homocysteine-lyase (deaminating; pyruvate-forming) (EC 4.4.1.8), encoded by PP_0659 or PP_4348.
- H2O + L-Cysteine ⇌ Ammonia + Pyruvate + Hydrogen sulfide in the system. L-cysteine hydrogen-sulfide-lyase (deaminating; pyruvate-forming) (EC 4.4.1.1, 4.4.1.8, 4.4.1.28), encoded by PP_0659 or PP_4594 or PP_4348.
- Sulfite + Mercaptopyruvate ⇌ Pyruvate + Thiosulfate in the system. 3-Mercaptopyruvate:cyanide sulfurtransferase (EC 2.8.1.2), encoded by PP_5118 or PP_4907.
- Thiosulfate + O-Acetyl-L-serine → Acetate + S-Sulfo-L-cysteine in the system. O3-acetyl-L-serine acetate-lyase (adding hydrogen sulfide) (EC 2.5.1.47), encoded by PP_1654.
- Hydrogen sulfide + O-Acetyl-L-serine ⇌ Acetate + L-Cysteine in the system. O3-acetyl-L-serine:hydrogen-sulfide 2-amino-2-carboxyethyltransferase; (EC 2.5.1.47, 2.5.1.65), encoded by PP_4571 or PP_1654 or PP_1113.
- Hydrogen sulfide + O-Acetyl-L-homoserine ⇌ Acetate + L-Homocysteine in the system. O-acetyl-L-homoserine:hydrogen sulfide S-(3-amino-3-carboxypropyl)transferase; (EC 2.5.1.49), encoded by PP_0659 or PP_2528.
- L-Cysteine + O-Acetyl-L-homoserine ⇌ Acetate + L-Cystathionine in the system. O-Acetyl-L-homoserine succinate-lyase (adding cysteine) (EC 2.5.1.48), encoded by PP_0659.
- L-Homocysteine + 5-Methyltetrahydropteroyltri-L-glutamate ⇌ L-Methionine + Tetrahydropteroyltri-L-glutamate in the system. 5-Methyltetrahydropteroyltri-L-glutamate:L-homocysteine S-methyltransferase (EC 2.1.1.14), encoded by PP_2698 or PP_4637.
- L-Glutamate + 4-Methylthio-2-oxobutanoic acid ⇌ 2-Oxoglutarate + L-Methionine in the system. 2-keto-4-methylthiobutyrate transamination (EC 2.6.1.5, 2.6.1.57), encoded by PP_0817 or PP_3786 or PP_1972 or PP_3590.
- 2-Oxoglutarate + L-Cysteine ⇌ Glutamate + Mercaptopyruvate in the system. L-cysteine:2-oxoglutarate aminotransferase (EC 2.6.1.1), encoded by PP_4692 or PP_3786 or PP_1972.
- 2-Oxoglutarate + L-Cysteate ⇌ L-Glutamate + 3-Sulfopyruvate in the system. L-cysteate:2-oxoglutarate aminotransferase (EC 2.6.1.1), encoded by PP_4692 or PP_3786 or PP_1972.
- 2-Oxoglutarate + 3-Sulfino-L-alanine ⇌ L-Glutamate + 3-Sulfinylpyruvate in the system. 3-sulfino-L-alanine:2-oxoglutarate aminotransferase (EC 2.6.1.1), encoded by PP_4692 or PP_3786 or PP_1972.
- 2-Oxoglutarate + (S)-2-Aminobutanoate ⇌ L-Glutamate + 2-Oxobutanoate in the system. 2-aminobutanoate:2-oxoglutarate aminotransferase (EC 2.6.1.42), encoded by PP_3511.
- ATP + L-Glutamate + (S)-2-Aminobutanoate ⇌ ADP + Orthophosphate + gamma-L-Glutamyl-L-2-aminobutyrate in the system. L-glutamate:2-aminobutanoate gamma-ligase (ADP-forming) (EC 6.3.2.2), encoded by PP_0243.
- ATP + Glycine + gamma-L-Glutamyl-L-2-aminobutyrate ⇌ ADP + Orthophosphate + Ophthalmate in the system. gamma-L-glutamyl-L-2-aminobutyrate:glycine ligase (ADP-forming) (EC 6.3.2.3), encoded by PP_4993.
- NAD+ + (S)-3-Sulfolactate ⇌ NADH + H+ + 3-Sulfopyruvate in the system. (R)-2-hydroxyacid:NAD+ oxidoreductase (EC 1.1.1.310), encoded by PP_3225.
- NAD+ + (2R)-3-Sulfolactate ⇌ NADH + H+ + 3-Sulfopyruvate in the system. (2R)-3-sulfolactate:NAD+ oxidoreductase (EC 1.1.1.37, 1.1.1.337), encoded by PP_0654.
- NADP+ + (2R)-3-Sulfolactate ⇌ NADPH + H+ + 3-Sulfopyruvate in the system. (2R)-3-sulfolactate:NADP+ oxidoreductase (EC 1.1.1.338), encoded by PP_2835.
- S-Adenosyl-L-methionine + DNA cytosine ⇌ S-Adenosyl-L-homocysteine + DNA 5-methylcytosine in the system. S-adenosyl-L-methionine:DNA (cytosine-5-)-methyltransferase (EC 2.1.1.37), encoded by PP_3989 or PP_3912 or PP_3029.
- Acetyl-CoA + L-Serine ⇌ CoA + O-Acetyl-L-serine in the system. acetyl-CoA:L-serine O-acetyltransferase (EC 2.3.1.30), encoded by PP_0840 or PP_0228 or PP_1110 or PP_3136.
- H2O + 1-Aminocyclopropane-1-carboxylate → Ammonia + 2-Oxobutanoate in the system. 1-aminocyclopropane-1-carboxylate aminohydrolase (isomerizing); (EC 3.5.99.7), encoded by PP_2009.
- Acetyl-CoA + L-Homoserine ⇌ CoA + O-Acetyl-L-homoserine in the system. Acetyl-CoA:L-homoserine O-acetyltransferase (EC 2.3.1.31), encoded by PP_5097.
- Thioredoxin + L-Methionine S-oxide → H2O + L-Methionine + Thioredoxin disulfide in the system. L-methionine:oxidized-thioredoxin S-oxidoreductase (EC 1.8.4.13, 1.8.4.14), encoded by PP_1877.
- H2O + L-Cystine → Ammonia + Pyruvate + Thiocysteine in the system. L-Cystine L-Cysteine-lyase (deaminating) (EC 4.4.1.1, 4.4.1.8), encoded by PP_0659 or PP_4594 or PP_4348.
- S-Methyl-5-thio-D-ribose 1-phosphate ⇌ S-Methyl-5-thio-D-ribulose 1-phosphate in the system. 5-Methylthio-5-deoxy-D-ribose-1-phosphate ketol-isomerase (EC 5.3.1.23), encoded by PP_1766.
- H2O + 5'-Methylthioadenosine ⇌ Ammonia + 5'-S-Methyl-5'-thioinosine in the system. S-methyl-5'-thioadenosine amidohydrolase (EC 3.5.4.31), encoded by PP_2584 or PP_3209.

Genes: PP_4967, PP_4976, PP_0840, PP_0228, PP_1110, PP_3136, PP_2776, PP_0658, PP_0659, PP_1308, PP_4594, PP_4348, PP_4692, PP_3786, PP_1972, PP_4571, PP_1654, PP_1113, PP_2375, PP_2009, PP_2528, PP_2001, PP_5097, PP_1877, PP_5118, PP_4907, PP_2698, PP_4637, PP_1766, PP_3989, PP_3912, PP_3029, PP_3225, PP_0654, PP_2835, PP_0817, PP_3590, PP_2584, PP_3209, PP_3511, PP_0243, PP_4993

Subsystem: Cysteine and methionine metabolism